Path2Models BMID000000142732: Aminoacyl-tRNA biosynthesis
Organism: butyrate-producing bacterium SM4/1
10 reactions and 10 genes.
The model assigns no subsystems; reactions are grouped by the KEGG pathway of their KEGG reaction, so a group may be only a fragment of its pathway. Arrows are two-way because the pipeline did not curate directions.

1. L-Aspartate:tRNA(Asp) ligase (AMP-forming), EC 6.1.1.12, 6.1.1.23
   ATP + L-aspartate(1-) + tRNA(Asp) <=> diphosphate(3-) + AMP + L-aspartyl-tRNA(Asn)  (intracellular)
   Genes: CL3_04520

2. L-Asparagine:tRNA(Asn) ligase (AMP-forming), EC 6.1.1.22
   H(+) + diphosphate(3-) + AMP + Asn-tRNA(Asn) <=> L-asparagine zwitterion + ATP + tRNA(Asn)  (intracellular)
   Genes: CL3_03220

3. L-Histidine:tRNA(His) ligase (AMP-forming), EC 6.1.1.21
   H(+) + diphosphate(3-) + AMP + L-histidyl-tRNA(His) <=> L-histidine zwitterion + ATP + tRNA(His)  (intracellular)
   Genes: CL3_04530

4. L-Phenylalanine:tRNA(Ala) ligase (AMP-forming), EC 6.1.1.20
   H(+) + diphosphate(3-) + AMP + L-phenylalanyl-tRNA(Phe) <=> ATP + tRNA(Phe) + L-phenylalanine  (intracellular)
   Genes: CL3_11380

5. L-Arginine:tRNA(Arg) ligase (AMP-forming), EC 6.1.1.19
   2 H(+) + diphosphate(3-) + AMP + Arg-tRNA(Arg) <=> ATP + L-argininium(1+) + tRNA(Arg)  (intracellular)
   Genes: CL3_00890

6. glycine:tRNA(Gly) ligase (AMP-forming), EC 6.1.1.14
   H(+) + diphosphate(3-) + AMP + glycyl-tRNA(Gly) <=> glycine + ATP + tRNA(Gly)  (intracellular)
   Genes: CL3_19730

7. L-Methionine:tRNAMet ligase (AMP-forming), EC 6.1.1.10
   H(+) + diphosphate(3-) + AMP + Met-tRNA(Met) <=> ATP + L-methionine zwitterion + tRNA(Met)  (intracellular)
   Genes: CL3_21090

8. L-Threonine:tRNA(Thr) ligase (AMP-forming), EC 6.1.1.3
   H(+) + diphosphate(3-) + AMP + L-threonyl-tRNA(Thr) <=> L-threonine zwitterion + ATP + tRNA(Thr)  (intracellular)
   Genes: CL3_11490

9. L-Tryptophan -tRNA(Trp) ligase (AMP-forming), EC 6.1.1.2
   H(+) + diphosphate(3-) + AMP + L-tryptophyl-tRNA(Trp) <=> ATP + tRNA(Trp) + L-tryptophan zwitterion  (intracellular)
   Genes: CL3_30410

10. L-Tyrosine:tRNA(Tyr) ligase (AMP-forming), EC 6.1.1.1
   H(+) + diphosphate(3-) + AMP + L-tyrosyl-tRNA(Tyr) <=> ATP + L-tyrosine zwitterion + tRNA(Tyr)  (intracellular)
   Genes: CL3_04710